Reactions with no subsystem in Staphylococcus aureus RF122 (part 2 of 4)
Subsystem of Staphylococcus_aureus_RF122_SEED_model (yw595/SEED), a genome-scale metabolic model of Staphylococcus aureus RF122. It holds 598 reactions and 234 genes.

- CoA + 15-methyl-hexa-decanoyl-ACP <=> fa11coa + ACP in the cytosol. 15-methyl-hexa-decanoyl-ACP:[acyl-carrier-protein] transferase (EC 2.3.1.0), encoded by peg.1374.
- fa11coa + 1-isoheptadecanoyl-sn-glycerol 3-phosphate => CoA + 1,2-diisoheptadecanoyl-sn-glycerol 3-phosphate in the cytosol. isoheptadecanoyl-1-acylglycerol-3-phosphate O-acyltransferase (EC 2.3.1.51), encoded by peg.1568.
- ATP + 1,2-Diisoheptadecanoyl-sn-glycerol <=> ADP + 1,2-diisoheptadecanoyl-sn-glycerol 3-phosphate in the cytosol. isoheptadecanoyl-Diacylglycerol kinase (EC 2.7.1.107), encoded by peg.1304.
- CTP + 1,2-diisoheptadecanoyl-sn-glycerol 3-phosphate <=> PPi + CDP-1,2-diisoheptadecanoylglycerol in the cytosol. isoheptadecanoyl-phosphatidate cytidylyltransferase (EC 2.7.7.41), encoded by peg.1424.
- L-Serine + CDP-1,2-diisoheptadecanoylglycerol => CMP + H+ + Diisoheptadecanoylphosphatidylserine in the cytosol. isoheptadecanoyl-CDPdiacylglycerol-serine O-phosphatidyltransferase (EC 2.7.8.8), encoded by INITIALGAPFILLING.
- 2 H+ + Diisoheptadecanoylphosphatidylserine <=> CO2 + Diisoheptadecanoylphosphatidylethanolamine in the cytosol. isoheptadecanoyl-phosphatidylserine decarboxylase (EC 4.1.1.65), encoded by INITIALGAPFILLING.
- 0.0003477 Diisoheptadecanoylphosphatidylethanolamine + 0.0003937 Diisotetradecanoylphosphatidylethanolamine + 0.0003771 Diisopentadecanoylphosphatidylethanolamine + 0.0003618 Diisohexadecanoylphosphatidylethanolamine <=> Isobranched phosphatidylethanolamine in the cytosol. Isobranched phosphatidylethanolamine synthesis, encoded by UNIVERSAL.
- Glycerol-3-phosphate + fa11coa => CoA + 1-isoheptadecanoyl-sn-glycerol 3-phosphate in the cytosol. isoheptadecanoyl-glycerol-3-phosphate O-acyltransferase (EC 2.3.1.15), encoded by peg.1594 and peg.1373.
- CoA + Octodecanoyl-ACP <=> strcoa + ACP in the cytosol. stearyl-ACP:[acyl-carrier-protein] transferase (EC 2.3.1.3), encoded by peg.1374.
- strcoa + 1-octadecanoyl-sn-glycerol 3-phosphate => CoA + 1,2-dioctadecanoyl-sn-glycerol 3-phosphate in the cytosol. stearoyl-1-acylglycerol-3-phosphate O-acyltransferase (EC 2.3.1.51), encoded by peg.1568.
- CTP + 1,2-dioctadecanoyl-sn-glycerol 3-phosphate <=> PPi + CDP-1,2-dioctadecanoylglycerol in the cytosol. CDP-diacylglycerol synthetase (n-C18:0) (EC 2.7.7.41), encoded by peg.1424.
- L-Serine + CDP-1,2-dioctadecanoylglycerol => CMP + H+ + phosphatidylserine dioctadecanoyl in the cytosol. Phosphatidylserine syntase (n-C18:0) (EC 2.7.8.8), encoded by AUTOCOMPLETION.
- 2 H+ + phosphatidylserine dioctadecanoyl <=> CO2 + phosphatidylethanolamine dioctadecanoyl in the cytosol. Phosphatidylserine decarboxylase (n-C18:0) (EC 4.1.1.65), encoded by AUTOCOMPLETION.
- 0.0005249 phosphatidylethanolamine ditetradecanoyl + 0.0004824 phosphatidylethanolamine dihexadecanoyl + 0.0004462 phosphatidylethanolamine dioctadecanoyl <=> Unbranched phosphatidylethanolamine in the cytosol. Unbranched phosphatidylethanolamine synthesis, encoded by UNIVERSAL.
- ATP + 1,2-Diacyl-sn-glycerol dioctadecanoyl <=> ADP + 1,2-dioctadecanoyl-sn-glycerol 3-phosphate in the cytosol. diacylglycerol kinase (n-C18:0) (EC 2.7.1.107), encoded by peg.1304.
- Glycerol-3-phosphate + strcoa => CoA + 1-octadecanoyl-sn-glycerol 3-phosphate in the cytosol. stearoyl-glycerol-3-phosphate O-acyltransferase (EC 2.3.1.15), encoded by peg.1594 and peg.1373.
- H2O + 1-octadecanoyl-sn-glycerol 3-phosphate <=> H+ + Glycerol-3-phosphate + ocdca in the cytosol. Lysophospholipase L1 (2-acylglycerophosphotidate, n-C18:0) (periplasm) (EC 3.1.1.5), encoded by (peg.539) or (peg.1484).
- Glycerol-3-phosphate + CDP-1,2-dihexadecanoylglycerol <=> CMP + Phosphatidylglycerophosphate dihexadecanoyl in the cytosol. Phosphatidylglycerol synthase (n-C16:0) (EC 2.7.8.5), encoded by peg.1467.
- Glycerol-3-phosphate + Tetradecenoyl-ACP => ACP + 1-tetradec-7-enoyl-sn-glycerol 3-phosphate in the cytosol. glycerol-3-phosphate acyltransferase (C14:1) (EC 2.3.1.15), encoded by peg.1594 and peg.1373.
- Tetradecenoyl-ACP + 1-tetradec-7-enoyl-sn-glycerol 3-phosphate => ACP + 1,2-ditetradec-7-enoyl-sn-glycerol 3-phosphate in the cytosol. 1-tetradec-7-enoyl-sn-glycerol 3-phosphate O-acyltransferase (n-C14:1) (EC 2.3.1.51), encoded by peg.1568.
- ATP + 1,2-Diacyl-sn-glycerol ditetradec-7-enoyl <=> ADP + 1,2-ditetradec-7-enoyl-sn-glycerol 3-phosphate in the cytosol. diacylglycerol kinase (n-C14:1) (EC 2.7.1.107), encoded by peg.1304.
- CTP + 1,2-ditetradec-7-enoyl-sn-glycerol 3-phosphate <=> PPi + CDP-1,2-ditetradec-7-enoylglycerol in the cytosol. CDP-diacylglycerol synthetase (n-C14:1) (EC 2.7.7.41), encoded by peg.1424.
- Glycerol-3-phosphate + CDP-1,2-ditetradec-7-enoylglycerol <=> CMP + Phosphatidylglycerophosphate ditetradec-7-enoyl in the cytosol. Phosphatidylglycerol synthase (n-C14:1) (EC 2.7.8.5), encoded by peg.1467.
- H2O + 1-tetradec-7-enoyl-sn-glycerol 3-phosphate <=> H+ + Glycerol-3-phosphate + tetradecenoate in the cytosol. Lysophospholipase L1 (2-acylglycerophosphotidate, n-C14:1) (periplasm) (EC 3.1.1.5), encoded by (peg.539) or (peg.1484).
- Glycerol-3-phosphate + Dodecanoyl-ACP => ACP + 1-dodecanoyl-sn-glycerol 3-phosphate in the cytosol. glycerol-3-phosphate acyltransferase (C12:0) (EC 2.3.1.15), encoded by peg.1594 and peg.1373.
- Dodecanoyl-ACP + 1-dodecanoyl-sn-glycerol 3-phosphate => ACP + 1,2-didodecanoyl-sn-glycerol 3-phosphate in the cytosol. 1-tetradecanoyl-sn-glycerol 3-phosphate O-acyltransferase (n-C12:0) (EC 2.3.1.51), encoded by peg.1568.
- ATP + 1,2-Diacyl-sn-glycerol didodecanoyl <=> ADP + 1,2-didodecanoyl-sn-glycerol 3-phosphate in the cytosol. diacylglycerol kinase (n-C12:0) (EC 2.7.1.107), encoded by peg.1304.
- CTP + 1,2-didodecanoyl-sn-glycerol 3-phosphate <=> PPi + CDP-1,2-didodecanoylglycerol in the cytosol. CDP-diacylglycerol synthetase (n-C12:0) (EC 2.7.7.41), encoded by peg.1424.
- Glycerol-3-phosphate + CDP-1,2-dihexadec-9-enoylglycerol <=> CMP + Phosphatidylglycerophosphate dihexadec-9-enoyl in the cytosol. Phosphatidylglycerol synthase (n-C16:1) (EC 2.7.8.5), encoded by peg.1467.
- H2O + 2-tetradec-7-enoyl-sn-glycerol 3-phosphate <=> H+ + Glycerol-3-phosphate + tetradecenoate in the cytosol. Lysophospholipase L2 (2-acylglycerophosphotidate, n-C14:1) (EC 3.1.1.5), encoded by (peg.539) or (peg.1484).
- Glycerol-3-phosphate + Octadecanoyl-ACP => ACP + 1-octadecanoyl-sn-glycerol 3-phosphate in the cytosol. glycerol-3-phosphate acyltransferase (C18:0) (EC 2.3.1.15), encoded by peg.1594 and peg.1373.
- Octadecanoyl-ACP + 1-octadecanoyl-sn-glycerol 3-phosphate => ACP + 1,2-dioctadecanoyl-sn-glycerol 3-phosphate in the cytosol. 1-octadecanoyl-sn-glycerol 3-phosphate O-acyltransferase (n-C18:0) (EC 2.3.1.51), encoded by peg.1568.
- H+ [extracellular] + Glycerol-3-phosphate [extracellular] <=> H+ [cytosol] + Glycerol-3-phosphate [cytosol]. glycerol-3-phosphate transport in via proton symport, encoded by peg.301.
- Glycerol-3-phosphate + CDP-1,2-dioctadec-11-enoylglycerol <=> CMP + Phosphatidylglycerophosphate dioctadec-11-enoyl in the cytosol. Phosphatidylglycerol synthase (n-C18:1) (EC 2.7.8.5), encoded by peg.1467.
- H2O + 2-dodecanoyl-sn-glycerol 3-phosphate <=> H+ + Glycerol-3-phosphate + ddca in the cytosol. Lysophospholipase L2 (2-acylglycerophosphotidate, n-C12:0) (EC 3.1.1.5), encoded by (peg.539) or (peg.1484).
- Glycerol-3-phosphate + Hexadecenoyl-ACP => ACP + 1-hexadec-9-enoyl-sn-glycerol 3-phosphate in the cytosol. glycerol-3-phosphate acyltransferase (C16:1) (EC 2.3.1.15), encoded by peg.1594 and peg.1373.
- Hexadecenoyl-ACP + 1-hexadec-9-enoyl-sn-glycerol 3-phosphate => ACP + 1,2-dihexadec-9-enoyl-sn-glycerol 3-phosphate in the cytosol. 1-hexadec-7-enoyl-sn-glycerol 3-phosphate O-acyltransferase (n-C16:1) (EC 2.3.1.51), encoded by peg.1568.
- ATP + 1,2-Diacyl-sn-glycerol dihexadec-9-enoyl <=> ADP + 1,2-dihexadec-9-enoyl-sn-glycerol 3-phosphate in the cytosol. diacylglycerol kinase (n-C16:1) (EC 2.7.1.107), encoded by peg.1304.
- CTP + 1,2-dihexadec-9-enoyl-sn-glycerol 3-phosphate <=> PPi + CDP-1,2-dihexadec-9-enoylglycerol in the cytosol. CDP-diacylglycerol synthetase (n-C16:1) (EC 2.7.7.41), encoded by peg.1424.
- H2O + 2-hexadec-9-enoyl-sn-glycerol 3-phosphate <=> H+ + Glycerol-3-phosphate + hexadecenoate in the cytosol. Lysophospholipase L2 (2-acylglycerophosphotidate, n-C16:1) (EC 3.1.1.5), encoded by (peg.539) or (peg.1484).
- H2O + 1-octadec-11-enoyl-sn-glycerol 3-phosphate <=> H+ + Glycerol-3-phosphate + octadecenoate in the cytosol. Lysophospholipase L1 (2-acylglycerophosphotidate, n-C18:1) (periplasm) (EC 3.1.1.5), encoded by (peg.539) or (peg.1484).
- Glycerol-3-phosphate + Octadecenoyl-ACP => ACP + 1-octadec-11-enoyl-sn-glycerol 3-phosphate in the cytosol. glycerol-3-phosphate acyltransferase (C18:1) (EC 2.3.1.15), encoded by peg.1594 and peg.1373.
- Octadecenoyl-ACP + 1-octadec-11-enoyl-sn-glycerol 3-phosphate => ACP + 1,2-dioctadec-11-enoyl-sn-glycerol 3-phosphate in the cytosol. 1-octadec-7-enoyl-sn-glycerol 3-phosphate O-acyltransferase (n-C18:1) (EC 2.3.1.51), encoded by peg.1568.
- CTP + 1,2-dioctadec-11-enoyl-sn-glycerol 3-phosphate <=> PPi + CDP-1,2-dioctadec-11-enoylglycerol in the cytosol. CDP-diacylglycerol synthetase (n-C18:1) (EC 2.7.7.41), encoded by peg.1424.
- ATP + 1,2-Diacyl-sn-glycerol dioctadec-11-enoyl <=> ADP + 1,2-dioctadec-11-enoyl-sn-glycerol 3-phosphate in the cytosol. diacylglycerol kinase (n-C18:1) (EC 2.7.1.107), encoded by peg.1304.
- H2O + 1-Acyl-sn-glycero-3-phosphoglycerol octadec-11-enoyl <=> H+ + Glycerophosphoglycerol + octadecenoate in the cytosol. Lysophospholipase L1 (2-acylglycerophosphoglycerol, n-C18:1) (periplasm) (EC 3.1.1.5), encoded by (peg.539) or (peg.1484).
- H2O + 1-Acyl-sn-glycero-3-phosphoglycerol hexadec-9-enoyl <=> H+ + Glycerophosphoglycerol + hexadecenoate in the cytosol. Lysophospholipase L1 (2-acylglycerophosphoglycerol, n-C16:1) (periplasm) (EC 3.1.1.5), encoded by (peg.539) or (peg.1484).
- H2O + 2-Acyl-sn-glycero-3-phosphoglycerol dodecanoyl <=> H+ + ddca + Glycerophosphoglycerol in the cytosol. Lysophospholipase L2 (2-acylglycerophosphoglycerol, n-C12:0) (EC 3.1.1.5), encoded by (peg.539) or (peg.1484).
- H2O + 2-Acyl-sn-glycero-3-phosphoethanolamine dodecanoyl <=> H+ + Glycerophosphoethanolamine + ddca in the cytosol. Lysophospholipase L2 (2-acylglycerophosphoethanolamine, n-C12:0) (EC 3.1.1.5), encoded by (peg.539) or (peg.1484).
- H2O + 2-Acyl-sn-glycero-3-phosphoethanolamine (n-C16:0) <=> H+ + Palmitate + Glycerophosphoethanolamine in the cytosol. Lysophospholipase L2 (2-acylglycerophosphoethanolamine, n-C16:0) (EC 3.1.1.5), encoded by (peg.539) or (peg.1484).
- H2O + 2-Acyl-sn-glycero-3-phosphoglycerol hexadecanoyl <=> H+ + Palmitate + Glycerophosphoglycerol in the cytosol. Lysophospholipase L2 (2-acylglycerophosphoglycerol, n-C16:0) (EC 3.1.1.5), encoded by (peg.539) or (peg.1484).
- H2O + 2-Acyl-sn-glycero-3-phosphoglycerol hexadec-9-enoyl <=> H+ + Glycerophosphoglycerol + hexadecenoate in the cytosol. Lysophospholipase L2 (2-acylglycerophosphoglycerol, n-C16:1) (EC 3.1.1.5), encoded by (peg.539) or (peg.1484).
- H2O + 2-Acyl-sn-glycero-3-phosphoglycerol tetradec-7-enoyl <=> H+ + Glycerophosphoglycerol + tetradecenoate in the cytosol. Lysophospholipase L2 (2-acylglycerophosphoglycerol, n-C14:1) (EC 3.1.1.5), encoded by (peg.539) or (peg.1484).
- H2O + 1-Acyl-sn-glycero-3-phosphoglycerol tetradec-7-enoyl <=> H+ + Glycerophosphoglycerol + tetradecenoate in the cytosol. Lysophospholipase L1 (2-acylglycerophosphoglycerol, n-C14:1) (periplasm) (EC 3.1.1.5), encoded by (peg.539) or (peg.1484).
- H2O + 1-Acyl-sn-glycero-3-phosphoglycerol tetradecanoyl <=> H+ + Glycerophosphoglycerol + Myristic acid in the cytosol. Lysophospholipase L1 (2-acylglycerophosphoglycerol, n-C14:0) (periplasm) (EC 3.1.1.5), encoded by (peg.539) or (peg.1484).
- H2O + 1-Acyl-sn-glycero-3-phosphoglycerol octadecanoyl <=> H+ + ocdca + Glycerophosphoglycerol in the cytosol. Lysophospholipase L1 (2-acylglycerophosphoglycerol, n-C18:0) (periplasm) (EC 3.1.1.5), encoded by (peg.539) or (peg.1484).
- ATP + CoA + H+ + ocdca => PPi + AMP + strcoa in the cytosol. fatty-acid--CoA ligase (octadecanoate) (EC 6.2.1.3), encoded by (peg.22) or (peg.392).
- H2O + 2-Acyl-sn-glycero-3-phosphoethanolamine (n-C18:0) <=> H+ + Glycerophosphoethanolamine + ocdca in the cytosol. Lysophospholipase L2 (2-acylglycerophosphoethanolamine, n-C18:0) (EC 3.1.1.5), encoded by (peg.539) or (peg.1484).
- H2O + 1-Acyl-sn-glycero-3-phosphoethanolamine tetradecanoyl <=> H+ + Glycerophosphoethanolamine + Myristic acid in the cytosol. Lysophospholipase L1 (2-acylglycerophosphoethanolamine, n-C14:0) (periplasm) (EC 3.1.1.5), encoded by (peg.539) or (peg.1484).
- H2O + 2-Acyl-sn-glycero-3-phosphoethanolamine tetradecanoyl <=> H+ + Glycerophosphoethanolamine + Myristic acid in the cytosol. Lysophospholipase L2 (2-acylglycerophosphoethanolamine, n-C14:0) (EC 3.1.1.5), encoded by (peg.539) or (peg.1484).
- ATP + CoA + H+ + Myristic acid => PPi + AMP + Myristoyl-CoA in the cytosol. fatty-acid--CoA ligase (tetradecanoate) (EC 6.2.1.3), encoded by (peg.22) or (peg.392).
- H2O + 2-Acyl-sn-glycero-3-phosphoglycerol tetradecanoyl <=> H+ + Glycerophosphoglycerol + Myristic acid in the cytosol. Lysophospholipase L2 (2-acylglycerophosphoglycerol, n-C14:0) (EC 3.1.1.5), encoded by (peg.539) or (peg.1484).
- H2O + 2-Acyl-sn-glycero-3-phosphoglycerol octadecanoyl <=> H+ + ocdca + Glycerophosphoglycerol in the cytosol. Lysophospholipase L2 (2-acylglycerophosphoglycerol, n-C18:0) (EC 3.1.1.5), encoded by (peg.539) or (peg.1484).
- ATP + CoA + H+ + hexadecenoate => PPi + AMP + Hexadecenoyl-CoA in the cytosol. fatty-acid--CoA ligase (hexadecenoate), peroxisomal (EC 6.2.1.3), encoded by (peg.22) or (peg.392).
- ATP + CoA + H+ + octadecenoate => PPi + AMP + Octadecenoyl-CoA in the cytosol. fatty-acid--CoA ligase (octadecenoate) (EC 6.2.1.3), encoded by (peg.22) or (peg.392).
- NADPH + H+ + 4-methyl-3-oxo-hexanoyl-ACP <=> NADP + 4-methyl-3-hydroxy-hexanoyl-ACP in the cytosol. 4-methyl-3-oxo-hexanoyl-ACP:NADP+ oxidoreductase (EC 1.1.1.0), encoded by peg.1375.
- 4-methyl-3-hydroxy-hexanoyl-ACP <=> H2O + 4-methyl-trans-hex-2-enoyl-ACP in the cytosol. 4-methyl-3-hydroxy-hexanoyl-ACP hydro-lyase (EC 4.2.1.0), encoded by peg.1922.
- NADH + H+ + 4-methyl-trans-hex-2-enoyl-ACP => NAD + 4-methyl-hexanoyl-ACP in the cytosol. 4-methyl-trans-hex-2-enoyl-ACP:NAD+ oxidoreductase (A-specific) (EC 1.3.1.0), encoded by peg.997.
- H+ + Malonyl-acyl-carrierprotein- + 4-methyl-hexanoyl-ACP => CO2 + ACP + 6-methyl-3-oxo-octanoyl-ACP in the cytosol. 4-methyl-hexanoyl-ACP:malonyl-[acyl-carrier-protein] C-acyltransferase (decarboxylating) (EC 2.3.1.0), encoded by peg.946 and peg.946 and peg.947.
- NADPH + H+ + 6-methyl-3-oxo-octanoyl-ACP <=> NADP + 6-methyl-3-hydroxy-octanoyl-ACP in the cytosol. 6-methyl-3-oxo-octanoyl-ACP:NADP+ oxidoreductase (EC 1.1.1.0), encoded by peg.1375.
- 6-methyl-3-hydroxy-octanoyl-ACP <=> H2O + 6-methyl-trans-oct-2-enoyl-ACP in the cytosol. 6-methyl-3-hydroxy-octanoyl-ACP hydro-lyase (EC 4.2.1.0), encoded by peg.1922.
- NADH + H+ + 6-methyl-trans-oct-2-enoyl-ACP => NAD + 6-methyl-octanoyl-ACP in the cytosol. 6-methyl-trans-oct-2-enoyl-ACP:NAD+ oxidoreductase (A-specific) (EC 1.3.1.0), encoded by peg.997.
- H+ + Malonyl-acyl-carrierprotein- + 6-methyl-octanoyl-ACP => CO2 + ACP + 8-methyl-3-oxo-decanoyl-ACP in the cytosol. 6-methyl-octanoyl-ACP:malonyl-[acyl-carrier-protein] C-acyltransferase (decarboxylating) (EC 2.3.1.0), encoded by peg.946 and peg.946 and peg.947.
- NADPH + H+ + 8-methyl-3-oxo-decanoyl-ACP <=> NADP + 8-methyl-3-hydroxy-decanoyl-ACP in the cytosol. 8-methyl-3-oxo-decanoyl-ACP:NADP+ oxidoreductase (EC 1.1.1.0), encoded by peg.1375.
- 8-methyl-3-hydroxy-decanoyl-ACP <=> H2O + 8-methyl-trans-dec-2-enoyl-ACP in the cytosol. 8-methyl-3-hydroxy-decanoyl-ACP hydro-lyase (EC 4.2.1.0), encoded by peg.1922.
- NADH + H+ + 8-methyl-trans-dec-2-enoyl-ACP => NAD + 8-methyl-decanoyl-ACP in the cytosol. 8-methyl-trans-dec-2-enoyl-ACP:NAD+ oxidoreductase (A-specific) (EC 1.3.1.0), encoded by peg.997.
- H+ + Malonyl-acyl-carrierprotein- + 8-methyl-decanoyl-ACP => CO2 + ACP + 10-methyl-3-oxo-dodecanoyl-ACP in the cytosol. 8-methyl-decanoyl-ACP:malonyl-[acyl-carrier-protein] C-acyltransferase (decarboxylating) (EC 2.3.1.0), encoded by peg.946 and peg.946 and peg.947.
- NADPH + H+ + 10-methyl-3-oxo-dodecanoyl-ACP <=> NADP + 10-methyl-3-hydroxy-dodecanoyl-ACP in the cytosol. 10-methyl-3-oxo-dodecanoyl-ACP:NADP+ oxidoreductase (EC 1.1.1.0), encoded by peg.1375.
- 10-methyl-3-hydroxy-dodecanoyl-ACP <=> H2O + 10-methyl-trans-dodec-2-enoyl-ACP in the cytosol. 10-methyl-3-hydroxy-dodecanoyl-ACP hydro-lyase (EC 4.2.1.0), encoded by peg.1922.
- NADH + H+ + 10-methyl-trans-dodec-2-enoyl-ACP => NAD + 10-methyl-dodecanoyl-ACP in the cytosol. 10-methyl-trans-dodec-2-enoyl-ACP:NAD+ oxidoreductase (A-specific) (EC 1.3.1.0), encoded by peg.997.
- H+ + Malonyl-acyl-carrierprotein- + 10-methyl-dodecanoyl-ACP => CO2 + ACP + 12-methyl-3-oxo-tetra-decanoyl-ACP in the cytosol. 10-methyl-dodecanoyl-ACP:malonyl-[acyl-carrier-protein] C-acyltransferase (decarboxylating) (EC 2.3.1.0), encoded by peg.946 and peg.946 and peg.947.
- NADPH + H+ + 12-methyl-3-oxo-tetra-decanoyl-ACP <=> NADP + 12-methyl-3-hydroxy-tetra-decanoyl-ACP in the cytosol. 12-methyl-3-oxo-tetra-decanoyl-ACP:NADP+ oxidoreductase (EC 1.1.1.0), encoded by peg.1375.
- 12-methyl-3-hydroxy-tetra-decanoyl-ACP <=> H2O + 12-methyl-trans-tetra-dec-2-enoyl-ACP in the cytosol. 12-methyl-3-hydroxy-tetra-decanoyl-ACP hydro-lyase (EC 4.2.1.0), encoded by peg.1922.
- NADH + H+ + 12-methyl-trans-tetra-dec-2-enoyl-ACP => NAD + 12-methyl-tetra-decanoyl-ACP in the cytosol. 12-methyl-trans-tetra-dec-2-enoyl-ACP:NAD+ oxidoreductase (A-specific) (EC 1.3.1.0), encoded by peg.997.
- H+ + Malonyl-acyl-carrierprotein- + 12-methyl-tetra-decanoyl-ACP => CO2 + ACP + 14-methyl-3-oxo-hexa-decanoyl-ACP in the cytosol. 12-methyl-tetra-decanoyl-ACP:malonyl-[acyl-carrier-protein] C-acyltransferase (decarboxylating) (EC 2.3.1.0), encoded by peg.946 and peg.946 and peg.947.
- NADPH + H+ + 14-methyl-3-oxo-hexa-decanoyl-ACP <=> NADP + 14-methyl-3-hydroxy-hexa-decanoyl-ACP in the cytosol. 14-methyl-3-oxo-hexa-decanoyl-ACP:NADP+ oxidoreductase (EC 1.1.1.0), encoded by peg.1375.
- 14-methyl-3-hydroxy-hexa-decanoyl-ACP <=> H2O + 14-methyl-trans-hexa-dec-2-enoyl-ACP in the cytosol. 14-methyl-3-hydroxy-hexa-decanoyl-ACP hydro-lyase (EC 4.2.1.0), encoded by peg.1922.
- NADH + H+ + 14-methyl-trans-hexa-dec-2-enoyl-ACP => NAD + 14-methyl-hexa-decanoyl-ACP in the cytosol. 14-methyl-trans-hexa-dec-2-enoyl-ACP:NAD+ oxidoreductase (A-specific) (EC 1.3.1.0), encoded by peg.997.
- Palmitoyl-CoA + 1-hexadecanoyl-sn-glycerol 3-phosphate => CoA + 1,2-dihexadecanoyl-sn-glycerol 3-phosphate in the cytosol. palmitoyl-1-acylglycerol-3-phosphate O-acyltransferase (EC 2.3.1.51), encoded by peg.1568.
- ATP + 1,2-Diacyl-sn-glycerol dihexadecanoyl <=> ADP + 1,2-dihexadecanoyl-sn-glycerol 3-phosphate in the cytosol. diacylglycerol kinase (n-C16:0) (EC 2.7.1.107), encoded by peg.1304.
- CTP + 1,2-dihexadecanoyl-sn-glycerol 3-phosphate <=> PPi + CDP-1,2-dihexadecanoylglycerol in the cytosol. CDP-diacylglycerol synthetase (n-C16:0) (EC 2.7.7.41), encoded by peg.1424.
- Palmitoyl-ACP + 1-hexadecanoyl-sn-glycerol 3-phosphate => ACP + 1,2-dihexadecanoyl-sn-glycerol 3-phosphate in the cytosol. 1-hexadecanoyl-sn-glycerol 3-phosphate O-acyltransferase (n-C16:0) (EC 2.3.1.51), encoded by peg.1568.
- Myristoyl-ACP + 1-tetradecanoyl-sn-glycerol 3-phosphate => ACP + 1,2-ditetradecanoyl-sn-glycerol 3-phosphate in the cytosol. 1-tetradecanoyl-sn-glycerol 3-phosphate O-acyltransferase (n-C14:0) (EC 2.3.1.51), encoded by peg.1568.
- NADPH + H+ + 5-methyl-3-oxo-hexanoyl-ACP <=> NADP + 5-methyl-3-hydroxy-hexanoyl-ACP in the cytosol. 5-methyl-3-oxo-hexanoyl-ACP:NADP+ oxidoreductase (EC 1.1.1.0), encoded by peg.1375.
- 5-methyl-3-hydroxy-hexanoyl-ACP <=> H2O + 5-methyl-trans-hex-2-enoyl-ACP in the cytosol. 5-methyl-3-hydroxy-hexanoyl-ACP hydro-lyase (EC 4.2.1.0), encoded by peg.1922.
- NADH + H+ + 5-methyl-trans-hex-2-enoyl-ACP => NAD + 5-methyl-hexanoyl-ACP in the cytosol. 5-methyl-trans-hex-2-enoyl-ACP:NAD+ oxidoreductase (A-specific) (EC 1.3.1.0), encoded by peg.997.
- H+ + Malonyl-acyl-carrierprotein- + 5-methyl-hexanoyl-ACP => CO2 + ACP + 7-methyl-3-oxo-octanoyl-ACP in the cytosol. 5-methyl-hexanoyl-ACP:malonyl-[acyl-carrier-protein] C-acyltransferase (decarboxylating) (EC 2.3.1.0), encoded by peg.946 and peg.946 and peg.947.
- NADPH + H+ + 7-methyl-3-oxo-octanoyl-ACP <=> NADP + 7-methyl-3-hydroxy-octanoyl-ACP in the cytosol. 7-methyl-3-oxo-octanoyl-ACP:NADP+ oxidoreductase (EC 1.1.1.0), encoded by peg.1375.
- 7-methyl-3-hydroxy-octanoyl-ACP <=> H2O + 7-methyl-trans-oct-2-enoyl-ACP in the cytosol. 7-methyl-3-hydroxy-octanoyl-ACP hydro-lyase (EC 4.2.1.0), encoded by peg.1922.
- NADH + H+ + 7-methyl-trans-oct-2-enoyl-ACP => NAD + 7-methyl-octanoyl-ACP in the cytosol. 7-methyl-trans-oct-2-enoyl-ACP:NAD+ oxidoreductase (A-specific) (EC 1.3.1.0), encoded by peg.997.
- H+ + Malonyl-acyl-carrierprotein- + 7-methyl-octanoyl-ACP => CO2 + ACP + 9-methyl-3-oxo-decanoyl-ACP in the cytosol. 7-methyl-octanoyl-ACP:malonyl-[acyl-carrier-protein] C-acyltransferase (decarboxylating) (EC 2.3.1.0), encoded by peg.946 and peg.946 and peg.947.
- NADPH + H+ + 9-methyl-3-oxo-decanoyl-ACP <=> NADP + 9-methyl-3-hydroxy-decanoyl-ACP in the cytosol. 9-methyl-3-oxo-decanoyl-ACP:NADP+ oxidoreductase (EC 1.1.1.0), encoded by peg.1375.
- 9-methyl-3-hydroxy-decanoyl-ACP <=> H2O + 9-methyl-trans-dec-2-enoyl-ACP in the cytosol. 9-methyl-3-hydroxy-decanoyl-ACP hydro-lyase (EC 4.2.1.0), encoded by peg.1922.
- NADH + H+ + 9-methyl-trans-dec-2-enoyl-ACP => NAD + 9-methyl-decanoyl-ACP in the cytosol. 9-methyl-trans-dec-2-enoyl-ACP:NAD+ oxidoreductase (A-specific) (EC 1.3.1.0), encoded by peg.997.
- H+ + Malonyl-acyl-carrierprotein- + 9-methyl-decanoyl-ACP => CO2 + ACP + 11-methyl-3-oxo-dodecanoyl-ACP in the cytosol. 9-methyl-decanoyl-ACP:malonyl-[acyl-carrier-protein] C-acyltransferase (decarboxylating) (EC 2.3.1.0), encoded by peg.946 and peg.946 and peg.947.
- NADPH + H+ + 11-methyl-3-oxo-dodecanoyl-ACP <=> NADP + 11-methyl-3-hydroxy-dodecanoyl-ACP in the cytosol. 11-methyl-3-oxo-dodecanoyl-ACP:NADP+ oxidoreductase (EC 1.1.1.0), encoded by peg.1375.
- 11-methyl-3-hydroxy-dodecanoyl-ACP <=> H2O + 11-methyl-trans-dodec-2-enoyl-ACP in the cytosol. 11-methyl-3-hydroxy-dodecanoyl-ACP hydro-lyase (EC 4.2.1.0), encoded by peg.1922.
- NADH + H+ + 11-methyl-trans-dodec-2-enoyl-ACP => NAD + 11-methyl-dodecanoyl-ACP in the cytosol. 11-methyl-trans-dodec-2-enoyl-ACP:NAD+ oxidoreductase (A-specific) (EC 1.3.1.0), encoded by peg.997.
- H+ + Malonyl-acyl-carrierprotein- + 11-methyl-dodecanoyl-ACP => CO2 + ACP + 13-methyl-3-oxo-tetra-decanoyl-ACP in the cytosol. 11-methyl-dodecanoyl-ACP:malonyl-[acyl-carrier-protein] C-acyltransferase (decarboxylating) (EC 2.3.1.0), encoded by peg.946 and peg.946 and peg.947.
- NADPH + H+ + 13-methyl-3-oxo-tetra-decanoyl-ACP <=> NADP + 13-methyl-3-hydroxy-tetra-decanoyl-ACP in the cytosol. 13-methyl-3-oxo-tetra-decanoyl-ACP:NADP+ oxidoreductase (EC 1.1.1.0), encoded by peg.1375.
- 13-methyl-3-hydroxy-tetra-decanoyl-ACP <=> H2O + 13-methyl-trans-tetra-dec-2-enoyl-ACP in the cytosol. 13-methyl-3-hydroxy-tetra-decanoyl-ACP hydro-lyase (EC 4.2.1.0), encoded by peg.1922.
- NADH + H+ + 13-methyl-trans-tetra-dec-2-enoyl-ACP => NAD + 13-methyl-tetra-decanoyl-ACP in the cytosol. 13-methyl-trans-tetra-dec-2-enoyl-ACP:NAD+ oxidoreductase (A-specific) (EC 1.3.1.0), encoded by peg.997.
- H+ + Malonyl-acyl-carrierprotein- + 13-methyl-tetra-decanoyl-ACP => CO2 + ACP + 15-methyl-3-oxo-hexa-decanoyl-ACP in the cytosol. 13-methyl-tetra-decanoyl-ACP:malonyl-[acyl-carrier-protein] C-acyltransferase (decarboxylating) (EC 2.3.1.0), encoded by peg.946 and peg.946 and peg.947.
- NADPH + H+ + 15-methyl-3-oxo-hexa-decanoyl-ACP <=> NADP + 15-methyl-3-hydroxy-hexa-decanoyl-ACP in the cytosol. 15-methyl-3-oxo-hexa-decanoyl-ACP:NADP+ oxidoreductase (EC 1.1.1.0), encoded by peg.1375.
- 15-methyl-3-hydroxy-hexa-decanoyl-ACP <=> H2O + 15-methyl-trans-hexa-dec-2-enoyl-ACP in the cytosol. 15-methyl-3-hydroxy-hexa-decanoyl-ACP hydro-lyase (EC 4.2.1.0), encoded by peg.1922.
- NADH + H+ + 15-methyl-trans-hexa-dec-2-enoyl-ACP => NAD + 15-methyl-hexa-decanoyl-ACP in the cytosol. 15-methyl-trans-hexa-dec-2-enoyl-ACP:NAD+ oxidoreductase (A-specific) (EC 1.3.1.0), encoded by peg.997.
- NADPH + H+ + 4-methyl-3-oxo-pentanoyl-ACP <=> NADP + 4-methyl-3-hydroxy-pentanoyl-ACP in the cytosol. 4-methyl-3-oxo-pentanoyl-ACP:NADP+ oxidoreductase (EC 1.1.1.0), encoded by peg.1375.
- 4-methyl-3-hydroxy-pentanoyl-ACP <=> H2O + 4-methyl-trans-pent-2-enoyl-ACP in the cytosol. 4-methyl-3-hydroxy-pentanoyl-ACP hydro-lyase (EC 4.2.1.0), encoded by peg.1922.
- NADH + H+ + 4-methyl-trans-pent-2-enoyl-ACP => NAD + 4-methyl-pentanoyl-ACP in the cytosol. 4-methyl-trans-pent-2-enoyl-ACP:NAD+ oxidoreductase (A-specific) (EC 1.3.1.0), encoded by peg.997.
- H+ + Malonyl-acyl-carrierprotein- + 4-methyl-pentanoyl-ACP => CO2 + ACP + 6-methyl-3-oxo-heptanoyl-ACP in the cytosol. 4-methyl-pentanoyl-ACP:malonyl-[acyl-carrier-protein] C-acyltransferase (decarboxylating) (EC 2.3.1.0), encoded by peg.946 and peg.946 and peg.947.
- NADPH + H+ + 6-methyl-3-oxo-heptanoyl-ACP <=> NADP + 6-methyl-3-hydroxy-heptanoyl-ACP in the cytosol. 6-methyl-3-oxo-heptanoyl-ACP:NADP+ oxidoreductase (EC 1.1.1.0), encoded by peg.1375.
- 6-methyl-3-hydroxy-heptanoyl-ACP <=> H2O + 6-methyl-trans-hept-2-enoyl-ACP in the cytosol. 6-methyl-3-hydroxy-heptanoyl-ACP hydro-lyase (EC 4.2.1.0), encoded by peg.1922.
- NADH + H+ + 6-methyl-trans-hept-2-enoyl-ACP => NAD + 6-methyl-heptanoyl-ACP in the cytosol. 6-methyl-trans-hept-2-enoyl-ACP:NAD+ oxidoreductase (A-specific) (EC 1.3.1.0), encoded by peg.997.
- H+ + Malonyl-acyl-carrierprotein- + 6-methyl-heptanoyl-ACP => CO2 + ACP + 8-methyl-3-oxo-nonanoyl-ACP in the cytosol. 6-methyl-heptanoyl-ACP:malonyl-[acyl-carrier-protein] C-acyltransferase (decarboxylating) (EC 2.3.1.0), encoded by peg.946 and peg.946 and peg.947.
- NADPH + H+ + 8-methyl-3-oxo-nonanoyl-ACP <=> NADP + 8-methyl-3-hydroxy-nonanoyl-ACP in the cytosol. 8-methyl-3-oxo-nonanoyl-ACP:NADP+ oxidoreductase (EC 1.1.1.0), encoded by peg.1375.
- 8-methyl-3-hydroxy-nonanoyl-ACP <=> H2O + 8-methyl-trans-non-2-enoyl-ACP in the cytosol. 8-methyl-3-hydroxy-nonanoyl-ACP hydro-lyase (EC 4.2.1.0), encoded by peg.1922.
- NADH + H+ + 8-methyl-trans-non-2-enoyl-ACP => NAD + 8-methyl-nonanoyl-ACP in the cytosol. 8-methyl-trans-non-2-enoyl-ACP:NAD+ oxidoreductase (A-specific) (EC 1.3.1.0), encoded by peg.997.
- H+ + Malonyl-acyl-carrierprotein- + 8-methyl-nonanoyl-ACP => CO2 + ACP + 10-methyl-3-oxo-undecanoyl-ACP in the cytosol. 8-methyl-nonanoyl-ACP:malonyl-[acyl-carrier-protein] C-acyltransferase (decarboxylating) (EC 2.3.1.0), encoded by peg.946 and peg.946 and peg.947.
- NADPH + H+ + 10-methyl-3-oxo-undecanoyl-ACP <=> NADP + 10-methyl-3-hydroxy-undecanoyl-ACP in the cytosol. 10-methyl-3-oxo-undecanoyl-ACP:NADP+ oxidoreductase (EC 1.1.1.0), encoded by peg.1375.
- 10-methyl-3-hydroxy-undecanoyl-ACP <=> H2O + 10-methyl-trans-undec-2-enoyl-ACP in the cytosol. 10-methyl-3-hydroxy-undecanoyl-ACP hydro-lyase (EC 4.2.1.0), encoded by peg.1922.
- NADH + H+ + 10-methyl-trans-undec-2-enoyl-ACP => NAD + 10-methyl-undecanoyl-ACP in the cytosol. 10-methyl-trans-undec-2-enoyl-ACP:NAD+ oxidoreductase (A-specific) (EC 1.3.1.0), encoded by peg.997.
- H+ + Malonyl-acyl-carrierprotein- + 10-methyl-undecanoyl-ACP => CO2 + ACP + 12-methyl-3-oxo-tridecanoyl-ACP in the cytosol. 10-methyl-undecanoyl-ACP:malonyl-[acyl-carrier-protein] C-acyltransferase (decarboxylating) (EC 2.3.1.0), encoded by peg.946 and peg.946 and peg.947.
- NADPH + H+ + 12-methyl-3-oxo-tridecanoyl-ACP <=> NADP + 12-methyl-3-hydroxy-tridecanoyl-ACP in the cytosol. 12-methyl-3-oxo-tridecanoyl-ACP:NADP+ oxidoreductase (EC 1.1.1.0), encoded by peg.1375.
- 12-methyl-3-hydroxy-tridecanoyl-ACP <=> H2O + 12-methyl-trans-tridec-2-enoyl-ACP in the cytosol. 12-methyl-3-hydroxy-tridecanoyl-ACP hydro-lyase (EC 4.2.1.0), encoded by peg.1922.
- NADH + H+ + 12-methyl-trans-tridec-2-enoyl-ACP => NAD + 12-methyl-tridecanoyl-ACP in the cytosol. 12-methyl-trans-tridec-2-enoyl-ACP:NAD+ oxidoreductase (A-specific) (EC 1.3.1.0), encoded by peg.997.
- H+ + Malonyl-acyl-carrierprotein- + 12-methyl-tridecanoyl-ACP => CO2 + ACP + 14-methyl-3-oxo-pentadecanoyl-ACP in the cytosol. 12-methyl-tridecanoyl-ACP:malonyl-[acyl-carrier-protein] C-acyltransferase (decarboxylating) (EC 2.3.1.0), encoded by peg.946 and peg.946 and peg.947.
- NADPH + H+ + 14-methyl-3-oxo-pentadecanoyl-ACP <=> NADP + 14-methyl-3-hydroxy-pentadecanoyl-ACP in the cytosol. 14-methyl-3-oxo-pentadecanoyl-ACP:NADP+ oxidoreductase (EC 1.1.1.0), encoded by peg.1375.
- 14-methyl-3-hydroxy-pentadecanoyl-ACP <=> H2O + 14-methyl-trans-pentadec-2-enoyl-ACP in the cytosol. 14-methyl-3-hydroxy-pentadecanoyl-ACP hydro-lyase (EC 4.2.1.0), encoded by peg.1922.
- NADH + H+ + 14-methyl-trans-pentadec-2-enoyl-ACP => NAD + 14-methyl-pentadecanoyl-ACP in the cytosol. 14-methyl-trans-pentadec-2-enoyl-ACP:NAD+ oxidoreductase (A-specific) (EC 1.3.1.0), encoded by peg.997.
- 0.0002371 Isoheptadecanoylcardiolipin (B. subtilis) + 0.0002576 Isopentadecanoylcardiolipin (B. subtilis) + 0.0002469 Isohexadecanoylcardiolipin (B. subtilis) <=> Isobranched carbiolipin in the cytosol. Isobranched carbiolipin synthesis, encoded by UNIVERSAL.
- H2O + Indole-3-acetamide => NH3 + Indoleacetate in the cytosol. Indole-3-acetamide amidohydrolase (EC 3.5.1.4), encoded by peg.1861.
- H2O [cytosol] + ATP [cytosol] + D-Glucose [extracellular] => ADP [cytosol] + Phosphate [cytosol] + D-Glucose [cytosol] + H+ [cytosol]. D-Glucose-ABC transport (EC 7.5.2.-), encoded by peg.267 and peg.372 and peg.373 and peg.267 and peg.372 and peg.267 and peg.372 and peg.373 and peg.374.
- H2O + cellobiose 6-phoshate <=> D-Glucose + D-glucose-6-phosphate in the cytosol. 6-Phospho-beta-D-glucosyl-(1,4)-D-gluxose glucohydrolase (EC 3.2.1.86), encoded by peg.452.
- D-Glucose [extracellular] + Phosphoenolpyruvate [cytosol] <=> Pyruvate [cytosol] + D-glucose-6-phosphate [cytosol]. Glucose-phosphotransferase (PTS) system, encoded by (peg.837) or (peg.2343) or (peg.246).
- Phosphoenolpyruvate [cytosol] + Dulcose [extracellular] <=> Pyruvate [cytosol] + Galactitol 1-phosphate [cytosol]. Galactitol transport via PEP:Pyr PTS, encoded by peg.402 and peg.403 and peg.404 and peg.402 and peg.403 and peg.402.
- Phosphoenolpyruvate [cytosol] + D-Fructose [extracellular] <=> Pyruvate [cytosol] + D-fructose-1-phosphate [cytosol]. D-fructose transport via PEP:Pyr PTS, encoded by peg.729.
- Phosphoenolpyruvate [cytosol] + N-Acetyl-D-glucosamine [extracellular] <=> Pyruvate [cytosol] + N-Acetyl-D-glucosamine 6-phosphate [cytosol]. N-Acetyl-D-glucosamine transport via PEP:Pyr PTS, encoded by (peg.1567) or (peg.451).
- Phosphoenolpyruvate [cytosol] + TRHL [extracellular] <=> Pyruvate [cytosol] + Trehalose 6-phosphate [cytosol]. trehalose transport via PEP:Pyr PTS (EC 2.7.1.69), encoded by peg.71.